Pathway: Nitrogen metabolism - Enterobacter sp. SES19
KEGG pathway ente00910
Organism: Enterobacter sp. SES19 (Prokaryotes > Bacteria > Enterobacteria > Enterobacter)
The steps and any description are KEGG's general ones. This genome's genes are matched to them by orthology.
Only part of this genome's gene assignments is listed here.
Class: Metabolism > Energy metabolism

## Dissimilatory nitrate reduction, nitrate => ammonia (module M00530, complete in this genome)
1) Nitrate => Nitrite. Nitrite + Acceptor + H2O <=> Nitrate + Reduced acceptor (R00798, EC 1.7.99.-). Catalysed by nitrate reductase / nitrite oxidoreductase, beta subunit: narH (GXP72_13265); nitrate reductase gamma subunit: narI (GXP72_13255). Alternatively: Nitrate + Hydroquinone <=> Nitrite + Quinone + H2O (R09497, EC 1.7.5.1). Catalysed by nitrate reductase / nitrite oxidoreductase, beta subunit: narH; nitrate reductase gamma subunit: narI.
2) Nitrite => Ammonia. Ammonia + 3 NAD+ + 2 H2O <=> Nitrite + 3 NADH + 3 H+ (R00787, EC 1.7.1.15). Catalysed by nitrite reductase (NADH) small subunit: nirD (GXP72_21080).

## Further reactions
  Ammonia => L-Glutamine. ATP + L-Glutamate + Ammonia <=> ADP + Orthophosphate + L-Glutamine (R00253, EC 6.3.1.2). Catalysed by glutamine synthetase: glnA (GXP72_22450).
  L-Glutamate <=> Ammonia. L-Glutamate + NADP+ + H2O <=> 2-Oxoglutarate + Ammonia + NADPH + H+ (R00248, EC 1.4.1.13, 1.4.1.4). Catalysed by glutamate dehydrogenase (NADP+): gdhA (GXP72_09125); glutamate synthase (NADPH) large chain: gltB (GXP72_20400); glutamate synthase (NADPH) small chain: gltD (GXP72_20405).
  L-Glutamine => L-Glutamate. 2 L-Glutamate + NADP+ <=> L-Glutamine + 2-Oxoglutarate + NADPH + H+ (R00114, EC 1.4.1.13). Catalysed by glutamate synthase (NADPH) large chain: gltB; glutamate synthase (NADPH) small chain: gltD.
  Hydroxylamine => Ammonia. Ammonia + NAD+ + H2O <=> Hydroxylamine + NADH + H+ (R00143, EC 1.7.99.1). Catalysed by hydroxylamine reductase: hcp (GXP72_07405).

## Modules complete in this genome
  Dissimilatory nitrate reduction, nitrate => ammonia (M00530)
